Cardiolipin Biosynthesis CL(i-14:0/15:0/i-22:0/23:0) (SMP0233261, PW235006)

Organism: Homo sapiens
Category: Metabolite Pathway / Metabolic

Reactions among these elements:
1. Dihydroxyacetone phosphate + NADH => Glycerol 3-phosphate + NAD; enzyme: Glycerol-3-phosphate dehydrogenase [NAD(+)], cytoplasmic (GPD1)
2. Isotetradecanoyl-CoA + Glycerol 3-phosphate => Coenzyme A + LysoPA(i-14:0/0:0); enzyme: Glycerol-3-phosphate acyltransferase (GPAM)

Proteins:
Glycerol-3-phosphate dehydrogenase [NAD(+)], cytoplasmic (GPD1, P21695); 1-Acyl-sn-glycerol-3-phosphate acyltransferase epsilon (AGPAT5, Q9NUQ2); Phosphatidate cytidylyltransferase 2 (CDS2, O95674); CDP-diacylglycerol--glycerol-3-phosphate 3-phosphatidyltransferase, mitochondrial (PGS1, Q32NB8); Phosphatidylglycerophosphatase and protein-tyrosine phosphatase 1 (PTPMT1, Q8WUK0); Cardiolipin synthase (CRLS1, Q9UJA2); Glycerol-3-phosphate acyltransferase

Genes in the diagram:
GPAM

Metabolites:
Coenzyme A; Cytidine monophosphate; Cytidine triphosphate; Dihydroxyacetone phosphate; Glycerol 3-phosphate; Hydrogen Ion; Isotetradecanoyl-CoA; LysoPA(i-14:0/0:0); NAD; NADH; Pentadecanoyl-CoA; PG(16:0/16:0); Phosphate; Pyrophosphate; Water

Description:
Cardiolipin (CL) is an important component of the inner mitochondrial membrane where it constitutes about 20% of the total lipid composition. It is essential for the optimal function of numerous enzymes that are involved in mitochondrial energy metabolism (Wikipedia). Cardiolipin biosynthesis occurs mainly in the mitochondria, but there also exists an alternative synthesis route for CDP-diacylglycerol that takes place in the endoplasmic reticulum. This second route may supplement this pathway. All membrane-localized enzymes are coloured dark green in the image. First, dihydroxyacetone phosphate (or glycerone phosphate) from glycolysis is used by the cytosolic enzyme glycerol-3-phosphate dehydrogenase [NAD(+)] to synthesize sn-glycerol 3-phosphate. Second, the mitochondrial outer membrane enzyme glycerol-3-phosphate acyltransferase esterifies an acyl-group to the sn-1 position of sn-glycerol 3-phosphate to form 1-acyl-sn-glycerol 3-phosphate (lysophosphatidic acid or LPA). Third, the enzyme 1-acyl-sn-glycerol-3-phosphate acyltransferase converts LPA into phosphatidic acid (PA or 1,2-diacyl-sn-glycerol 3-phosphate) by esterifying an acyl-group to the sn-2 position of the glycerol backbone. PA is then transferred to the inner mitochondrial membrane to continue cardiolipin synthesis. Fourth, magnesium-dependent phosphatidate cytidylyltransferase catalyzes the conversion of PA into CDP-diacylglycerol. Fifth, CDP-diacylglycerol--glycerol-3-phosphate 3-phosphatidyltransferase synthesizes phosphatidylglycerophosphate (PGP). Sixth, phosphatidylglycerophosphatase and protein-tyrosine phosphatase dephosphorylates PGP to form phosphatidylglycerol (PG). Last, cardiolipin synthase catalyzes the synthesis of cardiolipin by transferring a phosphatidyl group from a second CDP-diacylglycerol to PG. It requires a divalent metal cation cofactor.

References:
PMID 16678169, PMID 21173190, PMID 22409430, PMID 18238778, PMID 24549054, PMID 7772607, PMID 14702039, PMID 17974005